AGORA2 Streptococcus agalactiae BSU167: Sulfur metabolism
Organism: Streptococcus agalactiae BSU167
5 reactions and 8 genes.

reaction | equation | compartment | EC | gene rule | PMID
ACOASL: S-Alkyl-L-cysteine S-oxide alkyl-sulfenate-lyase | S-Alkyl-L-cysteine S-oxide ⇌ 2-aminoacrylic acid + Alkyl sulfenate | cytosol | - | WP_000568323.1 or SAG0110_RS113950 | -
H2O2OR: thiol-containing-reductant:hydroperoxide oxidoreductase | 2 Aryl thiol + Hydroperoxide ⇌ H2O + alcohol + Oxidized thiol-containing reductant (R-S-S-R) | cytosol | - | WP_000060540.1 | -
MESAAOR: 2-mercaptoethanesulfonate,acetoacetate:NADP+ oxidoreductase | Acetoacetate + Coenzyme M + NADP+ ⇌ CO2 + NADPH + 2-(2-Oxopropylthio)ethanesulfonate | cytosol | - | WP_000272353.1 | -
TRDRr: Thioredoxin reductase (EC 1.8.1.9) | H+ + NADPH + Oxidized thioredoxin ⇌ NADP+ + Reduced thioredoxin | cytosol | 1.8.1.9 | SAG0110_RS115875 or SAG0110_RS113480 | -
TSULST: Thiosulfate thiol sulfurtransferase | 2 Reduced glutathione + thiosulfate(2-) ⇌ Oxidized glutathione + Hydrogen sulfide + Sulfite | cytosol | - | WP_000173341.1 or WP_000638895.1 | -